One subsystem of 1120941.3 (emmamglass/ProbioticsAndWomensHealth), a genome-scale metabolic model of Actinomyces dentalis DSM 19115: 16 reactions and 24 genes.
The model file names no subsystems; reactions are grouped by the subsystem or pathway that their identifiers have in BiGG, VMH, KEGG or MetaCyc, so a group may be only a fragment of its pathway.
Gene identifiers with a prefix, such as actz:CWT12_01450, appear to be sequence matches in KEGG and can belong to other species.

reaction | equation | compartment | EC | gene rule | PMID
Gluconokinase | GLCN + ATP <=> ADP + H+ + 6-Phospho-D-gluconate | cytosol | 2.7.1.12 | actz:CWT12_01450 | -
Phosphogluconate Dehydrogenase (Decarboxylating) | 6-Phospho-D-gluconate + NADP <=> NADPH + CO2 + D-Ribulose5-phosphate | cytosol | 1.1.1.351, 1.1.1.44 | mkr:MKOR_00050 or snu:SPNA45_01674 or acq:AM609_06540 | -
Erythrose-4-Phosphate Epimerase | D-Ribulose5-phosphate <=> D-Xylulose5-phosphate | cytosol | 5.1.3.1 | acq:AM609_06825 | -
Transketolase | D-Xylulose5-phosphate + alpha-D-Ribose 5-phosphate <=> Glyceraldehyde3-phosphate + Sedoheptulose7-phosphate | cytosol | 2.2.1.1 | noa:BKM31_55620 or acq:AM609_01590 or apv:Apar_0129 | -
Transaldolase | Sedoheptulose7-phosphate + Glyceraldehyde3-phosphate <=> D-fructose-6-phosphate + D-Erythrose4-phosphate | cytosol | 2.2.1.2 | actz:CWT12_10055 | -
D-Fructose 6-phosphate:D-glyceraldehyde-3-phosphate glycolaldehyde transferase | D-Xylulose5-phosphate + D-Erythrose4-phosphate <=> Glyceraldehyde3-phosphate + 6-O-phosphonato-beta-D-fructofuranose | cytosol | 2.2.1.1 | noa:BKM31_55620 or acq:AM609_01590 or apv:Apar_0129 | -
2-Deoxy-D-Ribose-5-Phosphate Acetaldehyde-Lyase (D-Glyceraldehyde-3-Phosphate-Forming) | deoxyribose-5-phosphate <=> Acetaldehyde + Glyceraldehyde3-phosphate | cytosol | 4.1.2.4 | acq:AM609_02895 | -
5-phosphoribose isomerase | ribose-5-phosphate <=> D-Ribulose5-phosphate | cytosol | 5.3.1.6 | acq:AM609_10910 or acq:AM609_03205 | -
6-phospho-D-gluconate:NADP+ 2-oxidoreductase | NADP + 6-Phospho-D-gluconate <=> 6-Phospho-2-dehydro-D-gluconate + NADPH + H+ | cytosol | 1.1.1.43 | svc:STVA_44280 | -
6-Phospho-2-dehydro-D-gluconate:NAD+ 2-oxidoreductase | NAD + 6-Phospho-D-gluconate <=> 6-Phospho-2-dehydro-D-gluconate + NADH + H+ | cytosol | 1.1.1.43 | svc:STVA_44280 | -
6-phosphoglucose dehydrogenase | NADP + beta-D-Glucose 6-phosphate <=> 6-phospho-D-glucono-1-5-lactone + NADPH + H+ | cytosol | 1.1.1.49 | acq:AM609_06535 | -
Phosphoglucomutase | Ribose 1-phosphate <=> alpha-D-Ribose 5-phosphate | cytosol | 5.4.2.2, 5.4.2.7 | stur:STURON_00823 or acq:AM609_13310 | -
Ribokinase | D-Ribose + ATP <=> ribose-5-phosphate + ADP + H+ | cytosol | 2.7.1.15 | svi:Svir_18020 or mbj:KQ51_01759 or afs:AFR_19865 or actc:CHIBA101_2316 or sera:Ser39006_001455 | -
5-phosphoribose pyrophosphorylase | ATP + ribose-5-phosphate <=> AMP + H+ + PRPP | cytosol | 2.7.6.1 | acq:AM609_11255 | -
Deoxyribokinase | deoxyribose-5-phosphate + ADP + H+ <=> Thyminose + ATP | cytosol | 2.7.1.15 | svi:Svir_18020 or mbj:KQ51_01759 or afs:AFR_19865 or actc:CHIBA101_2316 or sera:Ser39006_001455 | -
ATP:(R)-glycerate 2-phosphotransferase | Glycerate + ATP <=> ADP + H+ + 2-Phospho-D-glycerate | cytosol | 2.7.1.-, 2.7.1.165, 2.7.1.31 | acq:AM609_07610 or acq:AM609_03195 | -

Genes: acq:AM609_06825, mkr:MKOR_00050, snu:SPNA45_01674, acq:AM609_06540, actz:CWT12_01450, acq:AM609_06535, stur:STURON_00823, acq:AM609_13310, svi:Svir_18020, mbj:KQ51_01759, afs:AFR_19865, actc:CHIBA101_2316, sera:Ser39006_001455, actz:CWT12_10055, acq:AM609_07610, acq:AM609_03195, svc:STVA_44280, acq:AM609_10910, acq:AM609_03205, acq:AM609_02895, acq:AM609_11255, noa:BKM31_55620, acq:AM609_01590, apv:Apar_0129

Subsystem: Pentose phosphate pathway